ecModel (SysBioChalmers/EnzymeConstrained_humanModels): Beta oxidation of unsaturated fatty acids (n-9) (mitochondrial)
Organism: Homo sapiens
93 reactions and 14 genes.

1. (arm) (arm_HMR_3218)
   (13Z)-docosenoyl-CoA + FAD => pmet_HMR_3218  (mitochondria)
   Genes: ACADVL or ACADL or ACADM or ACAD9

2. (No1) (HMR_3218No1)
   6.825e-06 prot_P49748 [extracellular] + pmet_HMR_3218 [mitochondria] => FADH2 [mitochondria] + trans,cis-2,13-docosadienoyl-CoA [mitochondria]
   Genes: ACADVL

3. (arm) (arm_HMR_3219)
   H2O + trans,cis-2,13-docosadienoyl-CoA => pmet_HMR_3219  (mitochondria)
   Genes: HADHA or EHHADH or ECHS1

4. (No1) (HMR_3219No1)
   2.3837e-06 prot_P40939 [extracellular] + pmet_HMR_3219 [mitochondria] => 3(S)-hydroxy-13-cis-docosenoyl-CoA [mitochondria]
   Genes: HADHA

5. (arm) (arm_HMR_3220)
   3(S)-hydroxy-13-cis-docosenoyl-CoA + NAD+ => pmet_HMR_3220  (mitochondria)
   Genes: HSD17B10 or HADHA or HADH

6. (No1) (HMR_3220No1)
   1.5288e-07 prot_Q99714 [extracellular] + pmet_HMR_3220 [mitochondria] => 3-oxo-13cis-docosenoyl-CoA [mitochondria] + H+ [mitochondria] + NADH [mitochondria]
   Genes: HSD17B10

7. (arm) (arm_HMR_3221)
   3-oxo-13cis-docosenoyl-CoA + CoA => pmet_HMR_3221  (mitochondria)
   Genes: HADHA or HADHB or ACAA2

8. (No1) (HMR_3221No1)
   2.3837e-06 prot_P40939 [extracellular] + pmet_HMR_3221 [mitochondria] => (11Z)-eicosenoyl-CoA [mitochondria] + acetyl-CoA [mitochondria]
   Genes: HADHA

9. (arm) (arm_HMR_3222)
   (11Z)-eicosenoyl-CoA + FAD => pmet_HMR_3222  (mitochondria)
   Genes: ACADVL or ACADL or ACADM or ACAD9

10. (No1) (HMR_3222No1)
   6.825e-06 prot_P49748 [extracellular] + pmet_HMR_3222 [mitochondria] => FADH2 [mitochondria] + trans,cis-2,11-eicosadienoyl-CoA [mitochondria]
   Genes: ACADVL

11. (arm) (arm_HMR_3223)
   H2O + trans,cis-2,11-eicosadienoyl-CoA => pmet_HMR_3223  (mitochondria)
   Genes: HADHA or EHHADH or ECHS1

12. (No1) (HMR_3223No1)
   2.3837e-06 prot_P40939 [extracellular] + pmet_HMR_3223 [mitochondria] => 3(S)-hydroxy-11-cis-eicosenoyl-CoA [mitochondria]
   Genes: HADHA

13. (arm) (arm_HMR_3224)
   3(S)-hydroxy-11-cis-eicosenoyl-CoA + NAD+ => pmet_HMR_3224  (mitochondria)
   Genes: HSD17B10 or HADHA or HADH

14. (No1) (HMR_3224No1)
   1.5288e-07 prot_Q99714 [extracellular] + pmet_HMR_3224 [mitochondria] => 3-oxo-11-cis-eicosenoyl-CoA [mitochondria] + H+ [mitochondria] + NADH [mitochondria]
   Genes: HSD17B10

15. (arm) (arm_HMR_3225)
   3-oxo-11-cis-eicosenoyl-CoA + CoA => pmet_HMR_3225  (mitochondria)
   Genes: HADHA or HADHB or ACAA2

16. (No1) (HMR_3225No1)
   2.3837e-06 prot_P40939 [extracellular] + pmet_HMR_3225 [mitochondria] => acetyl-CoA [mitochondria] + oleoyl-CoA [mitochondria]
   Genes: HADHA

17. (arm) (arm_HMR_3226)
   FAD + oleoyl-CoA => pmet_HMR_3226  (mitochondria)
   Genes: ACADVL or ACADL or ACADM or ACAD9

18. (No1) (HMR_3226No1)
   6.825e-06 prot_P49748 [extracellular] + pmet_HMR_3226 [mitochondria] => FADH2 [mitochondria] + trans,cis-octadeca-2,9-dienoyl-CoA [mitochondria]
   Genes: ACADVL

19. (arm) (arm_HMR_3227)
   H2O + trans,cis-octadeca-2,9-dienoyl-CoA => pmet_HMR_3227  (mitochondria)
   Genes: HADHA or EHHADH or ECHS1

20. (No1) (HMR_3227No1)
   2.3837e-06 prot_P40939 [extracellular] + pmet_HMR_3227 [mitochondria] => (S)-3-hydroxyoleyleoyl-CoA [mitochondria]
   Genes: HADHA

21. (arm) (arm_HMR_3228)
   (S)-3-hydroxyoleyleoyl-CoA + NAD+ => pmet_HMR_3228  (mitochondria)
   Genes: HSD17B10 or HADHA or HADH

22. (No1) (HMR_3228No1)
   1.5288e-07 prot_Q99714 [extracellular] + pmet_HMR_3228 [mitochondria] => 3-oxooleoyl-CoA [mitochondria] + H+ [mitochondria] + NADH [mitochondria]
   Genes: HSD17B10

23. (arm) (arm_HMR_3229)
   3-oxooleoyl-CoA + CoA => pmet_HMR_3229  (mitochondria)
   Genes: HADHA or HADHB or ACAA2

24. (No1) (HMR_3229No1)
   2.3837e-06 prot_P40939 [extracellular] + pmet_HMR_3229 [mitochondria] => 7-hexadecenoyl-CoA [mitochondria] + acetyl-CoA [mitochondria]
   Genes: HADHA

25. (arm) (arm_HMR_3230)
   7-hexadecenoyl-CoA + FAD => pmet_HMR_3230  (mitochondria)
   Genes: ACADVL or ACADL or ACADM or ACAD9

26. (No1) (HMR_3230No1)
   6.825e-06 prot_P49748 [extracellular] + pmet_HMR_3230 [mitochondria] => FADH2 [mitochondria] + trans,cis-hexadeca-2,7-dienoyl-CoA [mitochondria]
   Genes: ACADVL

27. (arm) (arm_HMR_3231)
   H2O + trans,cis-hexadeca-2,7-dienoyl-CoA => pmet_HMR_3231  (mitochondria)
   Genes: HADHA or EHHADH or ECHS1

28. (No1) (HMR_3231No1)
   2.3837e-06 prot_P40939 [extracellular] + pmet_HMR_3231 [mitochondria] => (S)-3-hydroxy-7-hexadecenoyl-CoA [mitochondria]
   Genes: HADHA

29. (arm) (arm_HMR_3232)
   (S)-3-hydroxy-7-hexadecenoyl-CoA + NAD+ => pmet_HMR_3232  (mitochondria)
   Genes: HSD17B10 or HADHA or HADH

30. (No1) (HMR_3232No1)
   1.5288e-07 prot_Q99714 [extracellular] + pmet_HMR_3232 [mitochondria] => 3-oxo-7-hexadecenoyl-CoA [mitochondria] + H+ [mitochondria] + NADH [mitochondria]
   Genes: HSD17B10

31. (arm) (arm_HMR_3233)
   3-oxo-7-hexadecenoyl-CoA + CoA => pmet_HMR_3233  (mitochondria)
   Genes: HADHA or HADHB or ACAA2

32. (No1) (HMR_3233No1)
   2.3837e-06 prot_P40939 [extracellular] + pmet_HMR_3233 [mitochondria] => 5-tetradecenoyl-CoA [mitochondria] + acetyl-CoA [mitochondria]
   Genes: HADHA

33. (arm) (arm_HMR_3234)
   5-tetradecenoyl-CoA + FAD => pmet_HMR_3234  (mitochondria)
   Genes: ACADVL or ACADL or ACADM or ACAD9

34. (No1) (HMR_3234No1)
   6.825e-06 prot_P49748 [extracellular] + pmet_HMR_3234 [mitochondria] => FADH2 [mitochondria] + trans,cis-myristo-2,5-dienoyl-CoA [mitochondria]
   Genes: ACADVL

35. (arm) (arm_HMR_3235)
   H2O + trans,cis-myristo-2,5-dienoyl-CoA => pmet_HMR_3235  (mitochondria)
   Genes: HADHA or EHHADH or ECHS1

36. (No1) (HMR_3235No1)
   2.3837e-06 prot_P40939 [extracellular] + pmet_HMR_3235 [mitochondria] => cis-(3S)-hydroxytetradec-5-enoyl-CoA [mitochondria]
   Genes: HADHA

37. (arm) (arm_HMR_3236)
   cis-(3S)-hydroxytetradec-5-enoyl-CoA + NAD+ => pmet_HMR_3236  (mitochondria)
   Genes: HSD17B10 or HADHA or HADH

38. (No1) (HMR_3236No1)
   1.5288e-07 prot_Q99714 [extracellular] + pmet_HMR_3236 [mitochondria] => 3-oxomyrist-5-enoyl-CoA [mitochondria] + H+ [mitochondria] + NADH [mitochondria]
   Genes: HSD17B10

39. (arm) (arm_HMR_3237)
   3-oxomyrist-5-enoyl-CoA + CoA => pmet_HMR_3237  (mitochondria)
   Genes: HADHA or HADHB or ACAA2

40. (No1) (HMR_3237No1)
   2.3837e-06 prot_P40939 [extracellular] + pmet_HMR_3237 [mitochondria] => (3Z)-dodecenoyl-CoA [mitochondria] + acetyl-CoA [mitochondria]
   Genes: HADHA

41. (reversible) (arm) (arm_HMR_3239_REV)
   (3Z)-dodecenoyl-CoA => pmet_HMR_3239_REV  (mitochondria)
   Genes: ECH1 or ECI1 or ECI2

42. (reversible) (No1) (HMR_3239_REVNo1)
   5.6805e-08 prot_Q13011 [extracellular] + pmet_HMR_3239_REV [mitochondria] => (2E)-dodecenoyl-CoA [mitochondria]
   Genes: ECH1

43. (arm) (arm_HMR_3239)
   (2E)-dodecenoyl-CoA => pmet_HMR_3239  (mitochondria)
   Genes: ECH1 or ECI1 or ECI2

44. (No1) (HMR_3239No1)
   5.6805e-08 prot_Q13011 [extracellular] + pmet_HMR_3239 [mitochondria] => (3Z)-dodecenoyl-CoA [mitochondria]
   Genes: ECH1

45. (No2) (HMR_3239No2)
   1.0175e-05 prot_P42126 [extracellular] + pmet_HMR_3239 [mitochondria] => (3Z)-dodecenoyl-CoA [mitochondria]
   Genes: ECI1

46. (No3) (HMR_3239No3)
   1.0175e-05 prot_O75521 [extracellular] + pmet_HMR_3239 [mitochondria] => (3Z)-dodecenoyl-CoA [mitochondria]
   Genes: ECI2

47. (reversible) (No2) (HMR_3239_REVNo2)
   1.0175e-05 prot_P42126 [extracellular] + pmet_HMR_3239_REV [mitochondria] => (2E)-dodecenoyl-CoA [mitochondria]
   Genes: ECI1

48. (reversible) (No3) (HMR_3239_REVNo3)
   1.0175e-05 prot_O75521 [extracellular] + pmet_HMR_3239_REV [mitochondria] => (2E)-dodecenoyl-CoA [mitochondria]
   Genes: ECI2

49. (No2) (HMR_3237No2)
   1.8769e-05 prot_P55084 [extracellular] + pmet_HMR_3237 [mitochondria] => (3Z)-dodecenoyl-CoA [mitochondria] + acetyl-CoA [mitochondria]
   Genes: HADHB

50. (No3) (HMR_3237No3)
   1.8769e-05 prot_P42765 [extracellular] + pmet_HMR_3237 [mitochondria] => (3Z)-dodecenoyl-CoA [mitochondria] + acetyl-CoA [mitochondria]
   Genes: ACAA2

51. (No2) (HMR_3236No2)
   2.3837e-06 prot_P40939 [extracellular] + pmet_HMR_3236 [mitochondria] => 3-oxomyrist-5-enoyl-CoA [mitochondria] + H+ [mitochondria] + NADH [mitochondria]
   Genes: HADHA

52. (No3) (HMR_3236No3)
   1.5288e-07 prot_Q16836 [extracellular] + pmet_HMR_3236 [mitochondria] => 3-oxomyrist-5-enoyl-CoA [mitochondria] + H+ [mitochondria] + NADH [mitochondria]
   Genes: HADH

53. (No2) (HMR_3235No2)
   1.5288e-07 prot_Q08426 [extracellular] + pmet_HMR_3235 [mitochondria] => cis-(3S)-hydroxytetradec-5-enoyl-CoA [mitochondria]
   Genes: EHHADH

54. (No3) (HMR_3235No3)
   4.9017e-08 prot_P30084 [extracellular] + pmet_HMR_3235 [mitochondria] => cis-(3S)-hydroxytetradec-5-enoyl-CoA [mitochondria]
   Genes: ECHS1

55. (No2) (HMR_3234No2)
   0.00012346 prot_P28330 [extracellular] + pmet_HMR_3234 [mitochondria] => FADH2 [mitochondria] + trans,cis-myristo-2,5-dienoyl-CoA [mitochondria]
   Genes: ACADL

56. (No3) (HMR_3234No3)
   1.4468e-05 prot_P11310 [extracellular] + pmet_HMR_3234 [mitochondria] => FADH2 [mitochondria] + trans,cis-myristo-2,5-dienoyl-CoA [mitochondria]
   Genes: ACADM

57. (No4) (HMR_3234No4)
   2.8637e-08 prot_Q9H845 [extracellular] + pmet_HMR_3234 [mitochondria] => FADH2 [mitochondria] + trans,cis-myristo-2,5-dienoyl-CoA [mitochondria]
   Genes: ACAD9

58. (No2) (HMR_3233No2)
   1.8769e-05 prot_P55084 [extracellular] + pmet_HMR_3233 [mitochondria] => 5-tetradecenoyl-CoA [mitochondria] + acetyl-CoA [mitochondria]
   Genes: HADHB

59. (No3) (HMR_3233No3)
   1.8769e-05 prot_P42765 [extracellular] + pmet_HMR_3233 [mitochondria] => 5-tetradecenoyl-CoA [mitochondria] + acetyl-CoA [mitochondria]
   Genes: ACAA2

60. (No2) (HMR_3232No2)
   2.3837e-06 prot_P40939 [extracellular] + pmet_HMR_3232 [mitochondria] => 3-oxo-7-hexadecenoyl-CoA [mitochondria] + H+ [mitochondria] + NADH [mitochondria]
   Genes: HADHA

61. (No3) (HMR_3232No3)
   1.5288e-07 prot_Q16836 [extracellular] + pmet_HMR_3232 [mitochondria] => 3-oxo-7-hexadecenoyl-CoA [mitochondria] + H+ [mitochondria] + NADH [mitochondria]
   Genes: HADH

62. (No2) (HMR_3231No2)
   1.5288e-07 prot_Q08426 [extracellular] + pmet_HMR_3231 [mitochondria] => (S)-3-hydroxy-7-hexadecenoyl-CoA [mitochondria]
   Genes: EHHADH

63. (No3) (HMR_3231No3)
   4.9017e-08 prot_P30084 [extracellular] + pmet_HMR_3231 [mitochondria] => (S)-3-hydroxy-7-hexadecenoyl-CoA [mitochondria]
   Genes: ECHS1

64. (No2) (HMR_3230No2)
   0.00012346 prot_P28330 [extracellular] + pmet_HMR_3230 [mitochondria] => FADH2 [mitochondria] + trans,cis-hexadeca-2,7-dienoyl-CoA [mitochondria]
   Genes: ACADL

65. (No3) (HMR_3230No3)
   1.4468e-05 prot_P11310 [extracellular] + pmet_HMR_3230 [mitochondria] => FADH2 [mitochondria] + trans,cis-hexadeca-2,7-dienoyl-CoA [mitochondria]
   Genes: ACADM

66. (No4) (HMR_3230No4)
   2.8637e-08 prot_Q9H845 [extracellular] + pmet_HMR_3230 [mitochondria] => FADH2 [mitochondria] + trans,cis-hexadeca-2,7-dienoyl-CoA [mitochondria]
   Genes: ACAD9

67. (No2) (HMR_3229No2)
   1.8769e-05 prot_P55084 [extracellular] + pmet_HMR_3229 [mitochondria] => 7-hexadecenoyl-CoA [mitochondria] + acetyl-CoA [mitochondria]
   Genes: HADHB

68. (No3) (HMR_3229No3)
   1.8769e-05 prot_P42765 [extracellular] + pmet_HMR_3229 [mitochondria] => 7-hexadecenoyl-CoA [mitochondria] + acetyl-CoA [mitochondria]
   Genes: ACAA2

69. (No2) (HMR_3228No2)
   2.3837e-06 prot_P40939 [extracellular] + pmet_HMR_3228 [mitochondria] => 3-oxooleoyl-CoA [mitochondria] + H+ [mitochondria] + NADH [mitochondria]
   Genes: HADHA

70. (No3) (HMR_3228No3)
   1.5288e-07 prot_Q16836 [extracellular] + pmet_HMR_3228 [mitochondria] => 3-oxooleoyl-CoA [mitochondria] + H+ [mitochondria] + NADH [mitochondria]
   Genes: HADH

71. (No2) (HMR_3227No2)
   1.5288e-07 prot_Q08426 [extracellular] + pmet_HMR_3227 [mitochondria] => (S)-3-hydroxyoleyleoyl-CoA [mitochondria]
   Genes: EHHADH

72. (No3) (HMR_3227No3)
   4.9017e-08 prot_P30084 [extracellular] + pmet_HMR_3227 [mitochondria] => (S)-3-hydroxyoleyleoyl-CoA [mitochondria]
   Genes: ECHS1

73. (No2) (HMR_3226No2)
   0.00012346 prot_P28330 [extracellular] + pmet_HMR_3226 [mitochondria] => FADH2 [mitochondria] + trans,cis-octadeca-2,9-dienoyl-CoA [mitochondria]
   Genes: ACADL

74. (No3) (HMR_3226No3)
   1.4468e-05 prot_P11310 [extracellular] + pmet_HMR_3226 [mitochondria] => FADH2 [mitochondria] + trans,cis-octadeca-2,9-dienoyl-CoA [mitochondria]
   Genes: ACADM

75. (No4) (HMR_3226No4)
   2.8637e-08 prot_Q9H845 [extracellular] + pmet_HMR_3226 [mitochondria] => FADH2 [mitochondria] + trans,cis-octadeca-2,9-dienoyl-CoA [mitochondria]
   Genes: ACAD9

76. (No2) (HMR_3225No2)
   1.8769e-05 prot_P55084 [extracellular] + pmet_HMR_3225 [mitochondria] => acetyl-CoA [mitochondria] + oleoyl-CoA [mitochondria]
   Genes: HADHB

77. (No3) (HMR_3225No3)
   1.8769e-05 prot_P42765 [extracellular] + pmet_HMR_3225 [mitochondria] => acetyl-CoA [mitochondria] + oleoyl-CoA [mitochondria]
   Genes: ACAA2

78. (No2) (HMR_3224No2)
   2.3837e-06 prot_P40939 [extracellular] + pmet_HMR_3224 [mitochondria] => 3-oxo-11-cis-eicosenoyl-CoA [mitochondria] + H+ [mitochondria] + NADH [mitochondria]
   Genes: HADHA

79. (No3) (HMR_3224No3)
   1.5288e-07 prot_Q16836 [extracellular] + pmet_HMR_3224 [mitochondria] => 3-oxo-11-cis-eicosenoyl-CoA [mitochondria] + H+ [mitochondria] + NADH [mitochondria]
   Genes: HADH

80. (No2) (HMR_3223No2)
   1.5288e-07 prot_Q08426 [extracellular] + pmet_HMR_3223 [mitochondria] => 3(S)-hydroxy-11-cis-eicosenoyl-CoA [mitochondria]
   Genes: EHHADH

81. (No3) (HMR_3223No3)
   4.9017e-08 prot_P30084 [extracellular] + pmet_HMR_3223 [mitochondria] => 3(S)-hydroxy-11-cis-eicosenoyl-CoA [mitochondria]
   Genes: ECHS1

82. (No2) (HMR_3222No2)
   0.00012346 prot_P28330 [extracellular] + pmet_HMR_3222 [mitochondria] => FADH2 [mitochondria] + trans,cis-2,11-eicosadienoyl-CoA [mitochondria]
   Genes: ACADL

83. (No3) (HMR_3222No3)
   1.4468e-05 prot_P11310 [extracellular] + pmet_HMR_3222 [mitochondria] => FADH2 [mitochondria] + trans,cis-2,11-eicosadienoyl-CoA [mitochondria]
   Genes: ACADM

84. (No4) (HMR_3222No4)
   2.8637e-08 prot_Q9H845 [extracellular] + pmet_HMR_3222 [mitochondria] => FADH2 [mitochondria] + trans,cis-2,11-eicosadienoyl-CoA [mitochondria]
   Genes: ACAD9

85. (No2) (HMR_3221No2)
   1.8769e-05 prot_P55084 [extracellular] + pmet_HMR_3221 [mitochondria] => (11Z)-eicosenoyl-CoA [mitochondria] + acetyl-CoA [mitochondria]
   Genes: HADHB

86. (No3) (HMR_3221No3)
   1.8769e-05 prot_P42765 [extracellular] + pmet_HMR_3221 [mitochondria] => (11Z)-eicosenoyl-CoA [mitochondria] + acetyl-CoA [mitochondria]
   Genes: ACAA2

87. (No2) (HMR_3220No2)
   2.3837e-06 prot_P40939 [extracellular] + pmet_HMR_3220 [mitochondria] => 3-oxo-13cis-docosenoyl-CoA [mitochondria] + H+ [mitochondria] + NADH [mitochondria]
   Genes: HADHA

88. (No3) (HMR_3220No3)
   1.5288e-07 prot_Q16836 [extracellular] + pmet_HMR_3220 [mitochondria] => 3-oxo-13cis-docosenoyl-CoA [mitochondria] + H+ [mitochondria] + NADH [mitochondria]
   Genes: HADH

89. (No2) (HMR_3219No2)
   1.5288e-07 prot_Q08426 [extracellular] + pmet_HMR_3219 [mitochondria] => 3(S)-hydroxy-13-cis-docosenoyl-CoA [mitochondria]
   Genes: EHHADH

90. (No3) (HMR_3219No3)
   4.9017e-08 prot_P30084 [extracellular] + pmet_HMR_3219 [mitochondria] => 3(S)-hydroxy-13-cis-docosenoyl-CoA [mitochondria]
   Genes: ECHS1

91. (No2) (HMR_3218No2)
   0.00012346 prot_P28330 [extracellular] + pmet_HMR_3218 [mitochondria] => FADH2 [mitochondria] + trans,cis-2,13-docosadienoyl-CoA [mitochondria]
   Genes: ACADL

92. (No3) (HMR_3218No3)
   1.4468e-05 prot_P11310 [extracellular] + pmet_HMR_3218 [mitochondria] => FADH2 [mitochondria] + trans,cis-2,13-docosadienoyl-CoA [mitochondria]
   Genes: ACADM

93. (No4) (HMR_3218No4)
   2.8637e-08 prot_Q9H845 [extracellular] + pmet_HMR_3218 [mitochondria] => FADH2 [mitochondria] + trans,cis-2,13-docosadienoyl-CoA [mitochondria]
   Genes: ACAD9

Genes: ACADVL, ACADL, ACADM, ACAD9, HADHA, EHHADH, ECHS1, HSD17B10, HADH, HADHB, ACAA2, ECH1, ECI1, ECI2